pentose phosphate pathway (non-oxidative branch) II in Faecalibacterium taiwanense
Subsystem of faecalibacterium_taiwanense (brovolia/bacmodel), a genome-scale metabolic model of Faecalibacterium taiwanense. It holds 6 reactions and 5 genes.

- PPi + D-fructose-6-phosphate → Phosphate + H+ + D-fructose-1,6-bisphosphate in the cytosol. diphosphate:D-fructose-6-phosphate 1-phosphotransferase (EC 2.7.1.90), encoded by scaffold2_size492260_191 or scaffold2_size492260_192 or scaffold3_size318724_115 or scaffold6_size222276_145.
- D-fructose-1,6-bisphosphate ⇌ Glycerone-phosphate + Glyceraldehyde3-phosphate in the cytosol. D-fructose-1,6-bisphosphate D-glyceraldehyde-3-phosphate-lyase (glycerone-phosphate-forming) (EC 4.1.2.13), encoded by scaffold6_size222276_4.
- Sedoheptulose 1,7-bisphosphate ⇌ Glycerone-phosphate + D-Erythrose4-phosphate in the cytosol. Sedoheptulose 1,7-bisphosphate D-glyceraldehyde-3-phosphate-lyase (EC 4.1.2.13), encoded by scaffold6_size222276_4.
- D-fructose-1-phosphate ⇌ Glycerone-phosphate + D-Glyceraldehyde in the cytosol. D-Fructose 1-phosphate D-glyceraldehyde-3-phosphate-lyase (EC 4.1.2.13), encoded by scaffold6_size222276_4.
- 1,6-di-O-phosphonato-beta-D-fructofuranose ⇌ Glycerone-phosphate + Glyceraldehyde3-phosphate in the cytosol. beta-D-fructose-1,6-bisphosphate D-glyceraldehyde-3-phosphate-lyase (glycerone-phosphate-forming) (EC 4.1.2.13), encoded by scaffold6_size222276_4.
- PPi + 6-O-phosphonato-beta-D-fructofuranose → Phosphate + H+ + 1,6-di-O-phosphonato-beta-D-fructofuranose in the cytosol. diphosphate:beta-D-fructose-6-phosphate 1-phosphotransferase (EC 2.7.1.90), encoded by scaffold2_size492260_191 or scaffold2_size492260_192 or scaffold3_size318724_115 or scaffold6_size222276_145.

Genes: scaffold2_size492260_191, scaffold2_size492260_192, scaffold3_size318724_115, scaffold6_size222276_145, scaffold6_size222276_4